D-Glutamine and D-glutamate metabolism in Chlamydia trachomatis L2b/Ams3
Subsystem of Path2Models BMID000000142735, a genome-scale metabolic model of Chlamydia trachomatis L2b/Ams3. It holds 3 reactions and 3 genes.
The model assigns no subsystems; reactions are grouped by the KEGG pathway of their KEGG reaction, so a group may be only a fragment of its pathway. Arrows are two-way because the pipeline did not curate directions.

- H(+) + ADP + phosphate + UDP-N-acetylmuramoyl-L-alanyl-D-glutamate(4-) <-> UDP-N-acetylmuramoyl-L-alaninate(3-) + ATP + D-glutamate in the intracellular. UDP-N-acetylmuramoyl-L-alanine:D-glutamate ligase(ADP-forming) (EC 6.3.2.9), encoded by L2BAMS3_00806 or MetaCyc_GJU4_807_MONOMER. KEGG R02783.
- L-glutamate <-> D-glutamate in the intracellular. glutamate racemase (EC 5.1.1.3), no gene assigned. KEGG R00260.
- H(+) + UDP-N-acetylmuramoyl-L-alaninate(3-) + ADP + phosphate <-> ATP + L-alanine zwitterion + UDP-N-acetyl-alpha-D-muramate in the intracellular. UDP-N-acetylmuramate:L-alanine ligase (ADP-forming) (EC 6.3.2.8), encoded by MetaCyc_GJU4_811_MONOMER. KEGG R03193.